One subsystem of C_acetobutylicum (DriesClose/Validation-PaRMMoSaHN), a genome-scale metabolic model of an organism or community that the file does not name: 4 reactions and 5 genes.

1. L-methionine methanethiol-lyase (deaminating;2-oxobutanoate-forming), EC 4.4.1.11
   H2O + L-Methionine -> NH3 + MTTL + 2-Oxobutyrate  (cytosol)
   Genes: BCPNCO_00570 or BCPNCO_02180 or BCPNCO_02185 or BCPNCO_04915 or BCPNCO_14250

2. Selenomethionine methanethiol-lyase (deaminating), EC 4.4.1.1, 4.2.1.15
   H2O + Selenomethionine <-> NH3 + 2-Oxobutyrate + Methaneselenol  (cytosol)
   Genes: BCPNCO_00570 or BCPNCO_02180 or BCPNCO_02185 or BCPNCO_04915 or BCPNCO_14250

3. L-methionine methanethiol-lyase, EC 4.4.1.11
   L-Methionine <-> MTTL + 2-Aminobut-2-enoate  (cytosol)
   Genes: BCPNCO_00570 or BCPNCO_02180 or BCPNCO_02185 or BCPNCO_04915 or BCPNCO_14250

4. 2-Aminobut-2-enoate aminohydrolase (spontaneous), EC 4.4.1.1, 4.2.1.15
   H2O + 2-Aminobut-2-enoate -> NH3 + 2-Oxobutyrate  (cytosol)
   Genes: BCPNCO_00570 or BCPNCO_02180 or BCPNCO_02185 or BCPNCO_04915 or BCPNCO_14250

Subsystem: seleno-amino acid detoxification and volatilization III